Cofactor and Prosthetic Group Biosynthesis in an organism or community that the file does not name
Subsystem of lane121s003955_bin.1.s (franciscozorrilla/soil_auxo), a genome-scale metabolic model of an organism or community that the file does not name. It holds 80 reactions and 49 genes.
The model file names no subsystems; reactions are grouped by the subsystem or pathway that their identifiers have in BiGG, VMH, KEGG or MetaCyc, so a group may be only a fragment of its pathway.

- Chorismate + L-Glutamine → 4-amino-4-deoxychorismate + L-Glutamate in the cytosol. 4-amino-4-deoxychorismate synthase (EC 2.6.1.85), encoded by NODE_17_length_103321_cov_99_623232_30.
- 4-amino-4-deoxychorismate → 4-Aminobenzoate + H+ + Pyruvate in the cytosol. 4-aminobenzoate synthase (EC 4.1.3.38), encoded by NODE_5_length_262356_cov_103_638728_54.
- 4-Aminobenzoate + 6-hydroxymethyl-dihydropterin pyrophosphate → Dihydropteroate + Diphosphate in the cytosol. Dihydropteroate synthase (EC 2.5.1.15), encoded by NODE_1_length_615203_cov_120_834644_131.
- ATP + Dihydropteroate + L-Glutamate → ADP + 7,8-Dihydrofolate + H+ + Phosphate in the cytosol. Dihydrofolate synthase (EC 6.3.2.12, 6.3.2.17), no gene assigned.
- Glyceraldehyde 3-phosphate + H+ + Pyruvate → CO2 + 1-deoxy-D-xylulose 5-phosphate in the cytosol. 1-deoxy-D-xylulose 5-phosphate synthase (EC 2.2.1.7), no gene assigned.
- 1-deoxy-D-xylulose 5-phosphate + H+ + NADPH → 2-C-methyl-D-erythritol 4-phosphate + NADP+ in the cytosol. 1-deoxy-D-xylulose reductoisomerase (EC 1.1.1.267), no gene assigned.
- 2-C-methyl-D-erythritol 4-phosphate + CTP + H+ → 4-(cytidine 5'-diphospho)-2-C-methyl-D-erythritol + Diphosphate in the cytosol. 2-C-methyl-D-erythritol 4-phosphate cytidylyltransferase (EC 2.7.7.60), encoded by NODE_3_length_307176_cov_123_262818_76.
- 4-(cytidine 5'-diphospho)-2-C-methyl-D-erythritol + ATP → 2-phospho-4-(cytidine 5'-diphospho)-2-C-methyl-D-erythritol + ADP + H+ in the cytosol. 4-(cytidine 5'-diphospho)-2-C-methyl-D-erythritol kinase (EC 2.7.1.148), no gene assigned.
- 2-phospho-4-(cytidine 5'-diphospho)-2-C-methyl-D-erythritol → 2-C-methyl-D-erythritol 2,4-cyclodiphosphate + CMP in the cytosol. 2-C-methyl-D-erythritol 2,4-cyclodiphosphate synthase (EC 4.6.1.12), no gene assigned.
- 2-C-methyl-D-erythritol 2,4-cyclodiphosphate + NADH → 1-hydroxy-2-methyl-2-(E)-butenyl 4-diphosphate + H2O + NAD+ in the cytosol. 2C-methyl-D-erythritol 2,4 cyclodiphosphate dehydratase, encoded by NODE_1_length_615203_cov_120_834644_22.
- 1-hydroxy-2-methyl-2-(E)-butenyl 4-diphosphate + H+ + NADH → Dimethylallyl diphosphate + H2O + NAD+ in the cytosol. 1-hydroxy-2-methyl-2-(E)-butenyl 4-diphosphate reductase (dmpp) (EC 1.17.1.2), encoded by NODE_5_length_262356_cov_103_638728_170 or NODE_8_length_197715_cov_103_274583_167.
- Dimethylallyl diphosphate + Isopentenyl diphosphate → Geranyl diphosphate + Diphosphate in the cytosol. Dimethylallyltranstransferase (EC 2.5.1.1), encoded by NODE_15_length_113749_cov_107_212233_26 or NODE_1_length_615203_cov_120_834644_546 or NODE_4_length_301172_cov_102_433996_24.
- Geranyl diphosphate + Isopentenyl diphosphate → Farnesyl diphosphate + Diphosphate in the cytosol. Geranyltranstransferase (EC 2.5.1.10), encoded by NODE_15_length_113749_cov_107_212233_26 or NODE_1_length_615203_cov_120_834644_546 or NODE_4_length_301172_cov_102_433996_24.
- Farnesyl diphosphate + 5 Isopentenyl diphosphate → All-trans-Octaprenyl diphosphate + 5 Diphosphate in the cytosol. Octaprenyl pyrophosphate synthase (EC 2.5.1.90), encoded by NODE_1_length_615203_cov_120_834644_546.
- 4-Hydroxybenzoate + All-trans-Octaprenyl diphosphate → 3-Octaprenyl-4-hydroxybenzoate + Diphosphate in the cytosol. Hydroxybenzoate octaprenyltransferase (EC 2.5.1.39), no gene assigned.
- 3-Octaprenyl-4-hydroxybenzoate + H+ → 2-Octaprenylphenol + CO2 in the cytosol. Octaprenyl-hydroxybenzoate decarboxylase (EC 4.1.1.98), no gene assigned.
- 2-Octaprenylphenol + 0.5 O2 → 2-Octaprenyl-6-hydroxyphenol in the cytosol. 2-Octaprenylphenol hydroxylase, encoded by NODE_9_length_195190_cov_123_663492_63.
- Farnesyl diphosphate + 8 Isopentenyl diphosphate + H+ → 8 Diphosphate + Undecaprenyl diphosphate in the cytosol. Undecaprenyl diphosphate synthase (EC 2.5.1.31), no gene assigned.
- Isopentenyl diphosphate ⇌ Dimethylallyl diphosphate in the cytosol. Isopentenyl-diphosphate D-isomerase (EC 5.3.3.2), encoded by NODE_4_length_301172_cov_102_433996_25.
- 1-hydroxy-2-methyl-2-(E)-butenyl 4-diphosphate + H+ + NADH → H2O + Isopentenyl diphosphate + NAD+ in the cytosol. 1-hydroxy-2-methyl-2-(E)-butenyl 4-diphosphate reductase (ipdp) (EC 1.17.1.2), encoded by NODE_5_length_262356_cov_103_638728_170 or NODE_8_length_197715_cov_103_274583_167.
- Glyceraldehyde 3-phosphate + L-Glutamine + D-Ribulose 5-phosphate ⇌ L-Glutamate + 3 H2O + H+ + Phosphate + Pyridoxal 5'-phosphate in the cytosol. Pyridoxal 5-phosphate synthase (EC 4.3.3.6), no gene assigned.
- H2O + Pyridoxal 5'-phosphate → Phosphate + Pyridoxal in the cytosol. Pyridoxal 5-phosphate phosphatase (EC 3.1.3.74), encoded by NODE_10_length_166765_cov_135_557185_106 or NODE_1_length_615203_cov_120_834644_429.
- ATP + Pyridoxal → ADP + H+ + Pyridoxal 5'-phosphate in the cytosol. Pyridoxal kinase (EC 2.7.1.35), encoded by NODE_5_length_262356_cov_103_638728_33.
- 2-Demethylmenaquinol 8 + S-Adenosyl-L-methionine → S-Adenosyl-L-homocysteine + H+ + Menaquinol 8 in the cytosol. S-adenosylmethione:2-demthylmenaquinole methyltransferase (menaquinone 8) (EC 2.1.1.163), no gene assigned.
- L-Aspartate + H+ → Beta-Alanine + CO2 in the cytosol. Aspartate 1-decarboxylase (EC 4.1.1.11, 4.1.1.15), encoded by NODE_13_length_118753_cov_131_782509_64 or NODE_7_length_205114_cov_160_359442_142.
- Beta-Alanine + ATP + (R)-Pantoate → AMP + H+ + (R)-Pantothenate + Diphosphate in the cytosol. Pantothenate synthase (EC 6.3.2.1), encoded by NODE_18_length_91237_cov_144_388021_78 or NODE_6_length_243543_cov_150_669621_189.
- ATP + (R)-Pantothenate → D-4'-Phosphopantothenate + ADP + H+ in the cytosol. Pantothenate kinase (EC 2.7.1.33), encoded by NODE_2_length_361898_cov_127_586937_212.
- L-Aspartate + Ubiquinone-8 → H+ + Iminoaspartate + Ubiquinol-8 in the cytosol. L-aspartate oxidase, encoded by NODE_25_length_55830_cov_104_905745_24.
- Dihydroxyacetone phosphate + Iminoaspartate → 2 H2O + Phosphate + Quinolinate in the cytosol. Quinolinate synthase (EC 2.5.1.72), encoded by NODE_25_length_55830_cov_104_905745_25.
- 2 H+ + 5-Phospho-alpha-D-ribose 1-diphosphate + Quinolinate → CO2 + Nicotinate D-ribonucleotide + Diphosphate in the cytosol. Nicotinate-nucleotide diphosphorylase (carboxylating) (EC 2.4.2.19), encoded by NODE_25_length_55830_cov_104_905745_23.
- L-Aspartate + Menaquinone 8 → H+ + Iminoaspartate + Menaquinol 8 in the cytosol. L-aspartate oxidase, encoded by NODE_25_length_55830_cov_104_905745_24.
- L-Aspartate + Fumarate → H+ + Iminoaspartate + Succinate in the cytosol. L-aspartate oxidase (EC 1.5.99), encoded by NODE_25_length_55830_cov_104_905745_24.
- L-Aspartate + O2 → Hydrogen peroxide + H+ + Iminoaspartate in the cytosol. L-aspartate oxidase (EC 1.4.3.16), encoded by NODE_14_length_114976_cov_131_754010_1 or NODE_25_length_55830_cov_104_905745_24.
- Chorismate → 4-Hydroxybenzoate + Pyruvate in the cytosol. Chorismate pyruvate lyase (EC 4.1.3.40), no gene assigned.
- D-Ribulose 5-phosphate → 3,4-dihydroxy-2-butanone 4-phosphate + Formate in the cytosol. 3,4-Dihydroxy-2-butanone-4-phosphate synthase (EC 4.1.99.12), encoded by NODE_3_length_307176_cov_123_262818_162.
- 4-(1-D-Ribitylamino)-5-aminouracil + 3,4-dihydroxy-2-butanone 4-phosphate → 6,7-Dimethyl-8-(1-D-ribityl)lumazine + 2 H2O + Phosphate in the cytosol. Riboflavin synthase (EC 2.5.1.78, 2.5.1.9), no gene assigned.
- 2 6,7-Dimethyl-8-(1-D-ribityl)lumazine → 4-(1-D-Ribitylamino)-5-aminouracil + Riboflavin C17H20N4O6 in the cytosol. Riboflavin synthase (EC 2.5.1.9), no gene assigned.
- ATP + Riboflavin C17H20N4O6 → ADP + FMN C17H19N4O9P + H+ in the cytosol. Riboflavin kinase (EC 2.7.1.26), no gene assigned.
- ATP + FMN C17H19N4O9P + H+ → FAD + Diphosphate in the cytosol. FMN adenylyltransferase (EC 2.7.7.2), no gene assigned.
- FMN C17H19N4O9P + H+ + NADH → Reduced FMN + NAD+ in the cytosol. FMN reductase (EC 1.5.1.-, 1.5.1.36, 1.5.1.39, 1.5.1.41, 1.5.1.42), encoded by NODE_21_length_83868_cov_101_699956_22 or NODE_22_length_61289_cov_128_561516_16 or NODE_2_length_361898_cov_127_586937_47.
- FMN C17H19N4O9P + H+ + NADPH → Reduced FMN + NADP+ in the cytosol. FMN reductase (EC 1.5.1.-, 1.5.1.38, 1.5.1.39), encoded by NODE_21_length_83868_cov_101_699956_22 or NODE_22_length_61289_cov_128_561516_16 or NODE_2_length_361898_cov_127_586937_47.
- ATP + 1-deoxy-D-xylulose → ADP + 1-deoxy-D-xylulose 5-phosphate + H+ in the cytosol. 1-Deoxy-D-xylulose kinase (EC 2.7.1), encoded by NODE_22_length_61289_cov_128_561516_39.
- ATP + GDP → AMP + H+ + Guanosine 3',5'-bis(diphosphate) in the cytosol. GDP diphosphokinase (EC 2.7.6.5), no gene assigned.
- H2O + Guanosine 3',5'-bis(diphosphate) → GDP + Diphosphate in the cytosol. Guanosine-3',5'-bis(diphosphate) 3'-diphosphatase (EC 3.1.7.2), encoded by NODE_8_length_197715_cov_103_274583_128.
- Guanosine 3'-diphosphate 5'-triphosphate + H2O → GTP + Diphosphate in the cytosol. Guanosine 3'-diphosphate 5'-triphosphate 3'-diphosphatase (EC 3.1.7.2), encoded by NODE_8_length_197715_cov_103_274583_128.
- Oxidized glutathione + H+ + NADPH ⇌ 2 Reduced glutathione + NADP+ in the cytosol. Glutathione oxidoreductase (EC 1.8.1.7), no gene assigned.
- GTP + H2O → 2-Amino-4-hydroxy-6-(erythro-1,2,3-trihydroxypropyl)dihydropteridine triphosphate + Formate + H+ in the cytosol. GTP cyclohydrolase I (EC 3.5.4.16), encoded by NODE_6_length_243543_cov_150_669621_197.
- 2-Amino-4-hydroxy-6-(erythro-1,2,3-trihydroxypropyl)dihydropteridine triphosphate + H2O → Dihydroneopterin monophosphate + H+ + Diphosphate in the cytosol. Dihydroneopterin triphosphate pyrophosphatase (EC 3.6.1.67), encoded by NODE_1_length_615203_cov_120_834644_467 or NODE_33_length_24073_cov_109_369937_8 or NODE_4_length_301172_cov_102_433996_112.
- Dihydroneopterin monophosphate + H2O → Dihydroneopterin + Phosphate in the cytosol. Dihydroneopterin monophosphate dephosphorylase (EC 3.6.1.-), no gene assigned.
- Dihydroneopterin ⇌ 6-hydroxymethyl dihydropterin + Glycolaldehyde in the cytosol. Dihydroneopterin aldolase reversible (EC 4.1.2.25), no gene assigned.
- 6-hydroxymethyl dihydropterin + ATP → 6-hydroxymethyl-dihydropterin pyrophosphate + AMP + H+ in the cytosol. 6-hydroxymethyl-dihydropterin pyrophosphokinase (EC 2.7.6.3), encoded by NODE_6_length_243543_cov_150_669621_194.
- GTP + 3 H2O → 2,5-Diamino-6-(ribosylamino)-4-(3H)-pyrimidinone 5'-phosphate + Formate + 2 H+ + Diphosphate in the cytosol. GTP cyclohydrolase II (25drapp) (EC 3.5.4.25), encoded by NODE_3_length_307176_cov_123_262818_162.
- 2,5-Diamino-6-(ribosylamino)-4-(3H)-pyrimidinone 5'-phosphate + H2O + H+ → 5-Amino-6-(5'-phosphoribosylamino)uracil + Ammonium in the cytosol. Diaminohydroxyphosphoribosylaminopryrimidine deaminase (25drapp) (EC 3.5.4.26), no gene assigned.
- 5-Amino-6-(5'-phosphoribosylamino)uracil + H+ + NADPH → 5-Amino-6-(5'-phosphoribitylamino)uracil + NADP+ in the cytosol. 5-amino-6-(5-phosphoribosylamino)uracil reductase (EC 1.1.1.193), no gene assigned.
- 5-Amino-6-(5'-phosphoribitylamino)uracil + H2O → 4-(1-D-Ribitylamino)-5-aminouracil + Phosphate in the cytosol. Pyrimidine phosphatase (EC 3.1.3.-, 3.1.3.104), no gene assigned.
- 4-Methyl-5-(2-hydroxyethyl)-thiazole + ATP → 4-Methyl-5-(2-phosphoethyl)-thiazole + ADP + H+ in the cytosol. Hydroxyethylthiazole kinase (EC 2.7.1.50), encoded by NODE_2_length_361898_cov_127_586937_310.
- 2-Methyl-4-amino-5-hydroxymethylpyrimidine diphosphate + 4-Methyl-5-(2-phosphoethyl)-thiazole + H+ → Diphosphate + Thiamin monophosphate in the cytosol. Thiamine-phosphate diphosphorylase (EC 2.5.1.3), encoded by NODE_2_length_361898_cov_127_586937_309.
- ATP + Thiamin monophosphate → ADP + Thiamine diphosphate in the cytosol. Thiamine-phosphate kinase (EC 2.7.4.16), no gene assigned.
- 2 H2O + Thiamine diphosphate → H+ + 2 Phosphate + Thiamin in the cytosol. Acidphosphatase (EC 3.1.3.2), no gene assigned.
- 4-Amino-5-hydroxymethyl-2-methylpyrimidine + ATP → 4-Amino-2-methyl-5-phosphomethylpyrimidine + ADP + H+ in the cytosol. Hydroxymethylpyrimidine kinase (ATP) (EC 2.7.1.49), encoded by NODE_2_length_361898_cov_127_586937_308 or NODE_5_length_262356_cov_103_638728_33.
- 4-Amino-2-methyl-5-phosphomethylpyrimidine + ATP → 2-Methyl-4-amino-5-hydroxymethylpyrimidine diphosphate + ADP in the cytosol. Phosphomethylpyrimidine kinase (EC 2.7.4.7), encoded by NODE_2_length_361898_cov_127_586937_308.
- 2-Methyl-4-amino-5-hydroxymethylpyrimidine diphosphate + H2O → 4-Amino-2-methyl-5-phosphomethylpyrimidine + H+ + Phosphate in the cytosol. 2-Methyl-4-amino-5-hydroxymethylpyrimidine diphosphatase, encoded by NODE_10_length_166765_cov_135_557185_106.
- Chorismate ⇌ Isochorismate in the cytosol. Isochorismate synthase (EC 5.4.4.2), encoded by NODE_1_length_615203_cov_120_834644_543.
- 3-Methyl-2-oxobutanoate + H2O + 5,10-Methylenetetrahydrofolate → 2-Dehydropantoate + 5,6,7,8-Tetrahydrofolate in the cytosol. 3-methyl-2-oxobutanoate hydroxymethyltransferase (EC 2.1.2.11), encoded by NODE_18_length_91237_cov_144_388021_79.
- 2-Dehydropantoate + H+ + NADPH → NADP+ + (R)-Pantoate in the cytosol. 2-dehydropantoate 2-reductase (EC 1.1.1.169), encoded by NODE_4_length_301172_cov_102_433996_144.
- H2O + NAD+ → AMP + 2 H+ + NMN in the cytosol. NAD diphosphatase (EC 3.6.1.22, 3.6.1.9), encoded by NODE_38_length_14950_cov_94_377597_2 or NODE_4_length_301172_cov_102_433996_260.
- ATP + H+ + NMN → NAD+ + Diphosphate in the cytosol. Nicotinamide-nucleotide adenylyltransferase (EC 2.7.7.1, 2.7.7.18), no gene assigned.
- H2O + NAD+ → ADPribose + H+ + Nicotinamide in the cytosol. NAD nucleosidase (EC 3.2.2.5, 3.2.2.6, 3.5.1.-), no gene assigned.
- H2O + Nicotinamide → Nicotinate + Ammonium in the cytosol. Nicotinamidase (EC 3.5.1.19), encoded by NODE_2_length_361898_cov_127_586937_5.
- ATP + H2O + Nicotinate + 5-Phospho-alpha-D-ribose 1-diphosphate → ADP + Nicotinate D-ribonucleotide + Phosphate + Diphosphate in the cytosol. Nicotinic acid mononucleotide pyrophosphorylase (EC 6.3.4.21), encoded by NODE_4_length_301172_cov_102_433996_42.
- N-((R)-4-Phosphopantothenoyl)-L-cysteine + H+ → CO2 + Pantetheine 4'-phosphate in the cytosol. Phosphopantothenoylcysteine decarboxylase (EC 4.1.1.36), no gene assigned.
- ATP + H+ + Pantetheine 4'-phosphate → Dephospho-CoA + Diphosphate in the cytosol. Pantetheine-phosphate adenylyltransferase (EC 2.7.7.3), encoded by NODE_4_length_301172_cov_102_433996_201.
- ATP + Dephospho-CoA → ADP + CoA + H+ in the cytosol. Dephospho-CoA kinase (EC 2.7.1.24), encoded by NODE_5_length_262356_cov_103_638728_176.
- 2-Succinyl-6-hydroxy-2,4-cyclohexadiene-1-carboxylate → H2O + O-Succinylbenzoate in the cytosol. O-succinylbenzoate-CoA synthase (EC 4.2.1.113), encoded by NODE_10_length_166765_cov_135_557185_39.
- ATP + CoA + O-Succinylbenzoate → AMP + Diphosphate + O-Succinylbenzoyl-CoA in the cytosol. O-succinylbenzoate-CoA ligase (EC 6.2.1.26), encoded by NODE_1_length_615203_cov_120_834644_223.
- O-Succinylbenzoyl-CoA → CoA + 1,4-Dihydroxy-2-naphthoate in the cytosol. Naphthoate synthase (EC 4.1.3.36), no gene assigned.
- H2O + Pyridoxamine 5'-phosphate → Phosphate + Pyridoxamine in the cytosol. Hypothetical enyme (EC 3.1.3.74), no gene assigned.
- ATP + Pyridoxamine → ADP + H+ + Pyridoxamine 5'-phosphate in the cytosol. Pyridoxamine kinase (EC 2.7.1.35), encoded by NODE_5_length_262356_cov_103_638728_33.
- H2O + Pyridoxine 5'-phosphate → Phosphate + Pyridoxine in the cytosol. Pyridoxine 5-phosphate phosphatase (EC 3.1.3.74), encoded by NODE_10_length_166765_cov_135_557185_106.
- ATP + Pyridoxine → ADP + H+ + Pyridoxine 5'-phosphate in the cytosol. Pyridoxine kinase (EC 2.7.1.35), encoded by NODE_5_length_262356_cov_103_638728_33.

Genes: NODE_10_length_166765_cov_135_557185_106, NODE_5_length_262356_cov_103_638728_54, NODE_17_length_103321_cov_99_623232_30, NODE_13_length_118753_cov_131_782509_64, NODE_7_length_205114_cov_160_359442_142, NODE_25_length_55830_cov_104_905745_24, NODE_14_length_114976_cov_131_754010_1, NODE_3_length_307176_cov_123_262818_162, NODE_1_length_615203_cov_120_834644_131, NODE_15_length_113749_cov_107_212233_26, NODE_1_length_615203_cov_120_834644_546, NODE_4_length_301172_cov_102_433996_24, NODE_5_length_262356_cov_103_638728_170, NODE_8_length_197715_cov_103_274583_167, NODE_1_length_615203_cov_120_834644_467, NODE_33_length_24073_cov_109_369937_8, NODE_4_length_301172_cov_102_433996_112, NODE_5_length_262356_cov_103_638728_176, NODE_4_length_301172_cov_102_433996_144, NODE_22_length_61289_cov_128_561516_39, NODE_21_length_83868_cov_101_699956_22, NODE_22_length_61289_cov_128_561516_16, NODE_2_length_361898_cov_127_586937_47, NODE_8_length_197715_cov_103_274583_128, NODE_6_length_243543_cov_150_669621_197, NODE_2_length_361898_cov_127_586937_310, NODE_2_length_361898_cov_127_586937_308, NODE_5_length_262356_cov_103_638728_33, NODE_6_length_243543_cov_150_669621_194, NODE_1_length_615203_cov_120_834644_543, NODE_4_length_301172_cov_102_433996_25, NODE_1_length_615203_cov_120_834644_22, NODE_3_length_307176_cov_123_262818_76, NODE_18_length_91237_cov_144_388021_79, NODE_38_length_14950_cov_94_377597_2, NODE_4_length_301172_cov_102_433996_260, NODE_4_length_301172_cov_102_433996_42, NODE_2_length_361898_cov_127_586937_5, NODE_25_length_55830_cov_104_905745_23, NODE_9_length_195190_cov_123_663492_63, NODE_18_length_91237_cov_144_388021_78, NODE_6_length_243543_cov_150_669621_189, NODE_2_length_361898_cov_127_586937_212, NODE_4_length_301172_cov_102_433996_201, NODE_1_length_615203_cov_120_834644_429, NODE_25_length_55830_cov_104_905745_25, NODE_1_length_615203_cov_120_834644_223, NODE_10_length_166765_cov_135_557185_39, NODE_2_length_361898_cov_127_586937_309